mupirocin biosynthesis in an organism or community that the file does not name
Subsystem of SGB_006 (petemeng/metagenomics-best-practices), a genome-scale metabolic model of an organism or community that the file does not name. It holds 3 reactions and 6 genes.

- Malonyl-CoA + ACP => CoA + Malonyl-acyl-carrierprotein- in the cytosol. Malonyl-CoA:[acyl-carrier-protein] S-malonyltransferase (EC 2.3.1.85, 2.3.1.86), encoded by SGB_006__k141_14574_10 or SGB_006__k141_26827_2 or SGB_006__k141_30010_7 or SGB_006__k141_45418_13 or SGB_006__k141_46508_5.
- H+ + Malonyl-acyl-carrierprotein- => CO2 + Acetyl-ACP in the cytosol. malonyl-[acyl-carrier-protein] carboxy-lyase (EC 2.3.1.-, 2.3.1.41, 4.1.1.-), no gene assigned.
- Acetyl-CoA + dTDP-4-amino-4,6-dideoxy-D-galactose => H+ + CoA + dTDP-4-acetamido-4,6-dideoxy-D-galactose in the cytosol. dTDP-4-amino-4,6-dideoxy-D-glucose acetyltransferase (EC 4.6.1.12), encoded by SGB_006__k141_33055_6.